Starch and sucrose metabolism in Fulvimarina pelagi DSM 15513
Subsystem of AGORA2 Fulvimarina pelagi DSM 15513, a genome-scale metabolic model of Fulvimarina pelagi DSM 15513, version 2.01. It holds 12 reactions and 8 genes.

reaction | equation | compartment | EC | gene rule | PMID
GLCS1: glycogen synthase (ADPGlc) | ADP alpha-D-glucoside(2-) => ADP + Glycogen + H+ | cytosol | 2.4.1.21 | AUL26_RS13530 | -
GLCP: glycogen phosphorylase | Glycogen + phosphate => D-Glucose 1-phosphate | cytosol | - | AUL26_RS13520 | -
TRE6PS: alpha,alpha-trehalose-phosphate synthase (UDP-forming) | D-Glucose 6-phosphate + UDPglucose => H+ + alpha,alpha-Trehalose 6-phosphate + UDP | cytosol | 2.4.1.15 | AUL26_RS11840 | -
TRE6PP: trehalose-phosphatase | H2O + alpha,alpha-Trehalose 6-phosphate => phosphate + Trehalose | cytosol | 3.1.3.12 | AUL26_RS11835 | -
MTI: maltose trehalose isomerase | Trehalose <=> Maltose | cytosol | 5.4.99.16 | AUL26_RS03725 | -
AMALT1: Amylomaltase (maltotriose) | Maltose + maltotriose => D-glucose + Maltotetraose | cytosol | 2.4.1.25 | AUL26_RS06540 | -
AMALT2: Amylomaltase (maltotetraose) | Maltose + Maltotetraose => D-glucose + maltopentaose | cytosol | 2.4.1.25 | AUL26_RS06540 | -
AMALT3: Amylomaltase (maltopentaose) | Maltose + maltopentaose => D-glucose + Maltohexaose | cytosol | 2.4.1.25 | AUL26_RS06540 | -
AMALT4: Amylomaltase (maltohexaose) | Maltose + Maltohexaose => D-glucose + maltoheptaose | cytosol | 2.4.1.25 | AUL26_RS06540 | -
MALT: Alpha-Glucosidase | H2O + Maltose => 2 D-glucose | cytosol | 3.2.1.20 | AUL26_RS14610 | -
MALTATr: maltose O-acetyltransferase | Acetyl-CoA + Maltose <=> Acetyl-maltose + CoA | cytosol | 2.3.1.79 | AUL26_RS02590 | -
TREH: Alpha, Alpha-Trehalase | H2O + Trehalose => 2 D-glucose | cytosol | 3.2.1.28 | - | -

Genes: AUL26_RS06540, AUL26_RS13520, AUL26_RS13530, AUL26_RS14610, AUL26_RS02590, AUL26_RS03725, AUL26_RS11835, AUL26_RS11840